Starch and sucrose metabolism in Homo sapiens
Subsystem of NCI_H322M_Zielinski_2017_core (PhysiCelldFBA/dfba_sbml_models), a genome-scale metabolic model of Homo sapiens. It holds 3 reactions and 5 genes.
The model file names no subsystems; reactions are grouped by the subsystem or pathway that their identifiers have in BiGG, VMH, KEGG or MetaCyc, so a group may be only a fragment of its pathway.

1. glycogenin self-glucosylation (GGNG)
   Tyr-194 of apo-glycogenin protein (primer for glycogen synthesis) + 8 UDPglucose => primed glycogenin (glycogenin-8[1,4-Glc]) + 8 H+ + 8 UDP  (cytosol)
   Genes: (GYG1 and GYS2) or (GYG2 and GYS1) or (GYG1 and GYS1) or (GYG2 and GYS2)

2. glycogen synthase (ggn -> glygn1) (GLGNS1)
   primed glycogenin (glycogenin-8[1,4-Glc]) + 3 UDPglucose => glycogen, structure 1 (glycogenin-11[1,4-Glc]) + 3 H+ + 3 UDP  (cytosol)
   Genes: (GYG1 and GYS2) or (GYG2 and GYS2) or (GYG1 and GYS1) or (GYG2 and GYS1)

3. 1,4-alpha-glucan branching enzyme (glygn1 -> glygn2) (GLBRAN)
   glycogen, structure 1 (glycogenin-11[1,4-Glc]) => glycogen, structure 2 (glycogenin-1,6-{7[1,4-Glc], 4[1,4-Glc]})  (cytosol)
   Genes: GBE1